Miscellaneous in Escherichia coli H591
Subsystem of AGORA2 Escherichia coli H591, a genome-scale metabolic model of Escherichia coli H591, version 2.01. It holds 16 reactions and 29 genes.

reaction | equation | compartment | EC | gene rule | PMID
AAPAT: ADP:alpha-D-aldose-1-phosphate adenylyltransferase | ADP + beta-L-Aldose 1-phosphate <=> ADP-aldose + phosphate | cytosol | - | WP_001090346.1 | -
AMDH: Amide hydrolase | Amide + H2O <=> R total + Ammonium | cytosol | - | ECPG_RS03400 or WP_001298964.1 | -
CSDPGS: cyclic 2,3-diphosphoglycerate synthase | 2,3-bisphosphonato-D-glycerate(5-) + ATP + H+ <=> ADP + Cyclic 2,3-bisphospho-D-glycerate + phosphate | cytosol | - | ECPG_RS09635 or WP_001219242.1 | -
GLYALDPP: D-Glyceraldehyde 3-phosphate phosphatase | L-arginine + Glyceraldehyde 3-phosphate <=> H+ + L-N2-(2-Carboxyethyl)arginine + phosphate | cytosol | - | ECPG_RS07130 or WP_000357259.1 | -
H2CO3D: Carboxylic Acid Dissociation | CO2 + H2O <=> H+ + Bicarbonate | cytosol | 4.2.1.1 | WP_000651599.1 or ECPG_RS21820 or WP_000658652.1 or ECPG_RS00460 | -
HMR_9492: Peptidylproline Cis-Trans-Isomerase | Peptidylproline-(Omega=0) <=> Peptidylproline-(Omega=180) | cytosol | 5.2.1.8 | WP_000969384.1 or WP_000861334.1 | -
HMR_9520: S-Adenosyl-L-Methionine:tRNA Guanine N7-Methyltransferase; | tRNA-Containing-N7-Methylguanine + S-Adenosyl-L-homocysteine + H+ <=> tRNA-Guanine + S-Adenosyl-L-methionine | cytosol | 2.1.1.33 | WP_000589506.1 | -
HMR_9549: S-Adenosyl-L-Methionine:2- (3-Carboxy-3-Aminopropyl)-L-Histidine Methyltransferase | Peptide-2-[3-Carboxy-3-(Methylammonio)Propyl]-L-Histidine + S-Adenosyl-L-homocysteine + H+ <=> Peptide-2-(3-Carboxy-3-Aminopropyl)-L-Histidine + S-Adenosyl-L-methionine | cytosol | 2.1.1.98 | WP_000068701.1 | -
HMR_9522: Aminoacyl-tRNA Aminoacylhydrolase | N-Substituted-Aminoacyl-tRNA + H2O => N-Substituted-Amino-Acid + tRNA | cytosol | 3.1.1.29 | ECPG_RS04080 | -
OHNADOR: alcohol:NAD+ oxidoreductase | 2-Hydroxymethylnaphthalene + NAD+ <=> 2-Naphthaldehyde + H+ + NADH | cytosol | - | ECPG_RS17225 or ECPG_RS21880 or ECPG_RS05280 or WP_000855625.1 or WP_001406584.1 or ECPG_RS01840 or ECPG_RS15920 | -
OHOR: alcohol:NAD+ oxidoreductase | 1-Hydroxymethylnaphthalene + NAD+ <=> 1-Naphthaldehyde + H+ + NADH | cytosol | - | ECPG_RS15920 or ECPG_RS01840 or ECPG_RS21880 or ECPG_RS05280 or ECPG_RS17225 or WP_001406584.1 or WP_000855625.1 | -
PDT: NAD+:peptide-diphthamide N-(ADP-D-ribosyl)transferase | NAD+ + Peptide diphthamide <=> H+ + Nicotinamide + Peptide N-(ADP-D-ribosyl)diphthamide | cytosol | - | WP_000477808.1 or ECPG_RS01170 | -
POHNADOR: primary_alcohol:NAD+ oxidoreductase | Primary alcohol + NAD+ <=> Aldehyde + H+ + NADH | cytosol | - | ECPG_RS15920 or ECPG_RS01840 or WP_001406584.1 or WP_000855625.1 or ECPG_RS05280 or ECPG_RS21880 or ECPG_RS17225 | -
PPH: [Acetyl-CoA carboxylase] phosphate phosphohydrolase | [Acetyl-CoA carboxylase] phosphate + H2O <=> [Acetyl-CoA carboxylase] + H+ + phosphate | cytosol | - | WP_000482901.1 or WP_000057871.1 | -
PRDX: Peroxidase (Multiple Substrates) | Hydrogen peroxide + methanol => formaldehyde + 2 H2O | cytosol | 1.11.1.21, 1.11.1.6, 1.11.1.7 | (ECPG_RS03470 or ECPG_RS14790) or ECPG_RS03470 | -
SOHOR: Secondary_alcohol:NAD+ oxidoreductase | Secondary alcohol + NAD+ <=> H+ + Ketone + NADH | cytosol | - | ECPG_RS15920 or ECPG_RS01840 or ECPG_RS21880 or ECPG_RS05280 or ECPG_RS17225 or WP_001406584.1 or WP_000855625.1 | -